AGORA2 Helicobacter pylori BM013A: genome-scale metabolic model of Helicobacter pylori BM013A (version 2.01)
AGORA2 reconstructs the metabolism of human-associated microbes: drafts from KBase/ModelSEED refined with the DEMETER pipeline (Heinken et al. 2023, PMID 36658342).

The model has 1012 reactions, 962 metabolites and 364 genes. Metabolites by compartment: cytoplasm 770, extracellular 96, periplasm 96.
Reactions are grouped by the subsystem they have in other AGORA2 strains.

Subsystems (reactions, genes):
- Transport, periplasmatic: 196, 0
- Glycerophospholipid metabolism: 129, 12
- Exchange/demand reaction: 106, 93
- Fatty acid synthesis: 99, 5
- Nucleotide interconversion: 38, 14
- Cell wall biosynthesis: 31, 15
- Lipopolysaccharide biosynthesis: 31, 14
- Folate metabolism: 21, 11
- Glycolysis/gluconeogenesis: 20, 14
- Ubiquinone and other terpenoid-quinone biosynthesis: 18, 0
- Peptide metabolism: 18, 2
- Pentose phosphate pathway: 18, 10
- Arginine and proline metabolism: 17, 13
- Citric acid cycle: 15, 10
- Terpenoid backbone biosynthesis: 13, 6
- Valine, leucine, and isoleucine metabolism: 12, 5
- Purine synthesis: 11, 2
- NAD metabolism: 11, 6
- Vitamin B12 metabolism: 10, 1
- CoA synthesis: 10, 8
- Vitamin B2 metabolism: 10, 8
- Glycine, serine, alanine, and threonine metabolism: 10, 9
- Pyrimidine synthesis: 10, 13
- Tryptophan metabolism: 9, 8
- Lysine metabolism: 9, 5
- Fatty acid oxidation: 8, 4
- Alanine and aspartate metabolism: 8, 6
- Phenylalanine metabolism: 8, 7
- Heme synthesis: 8, 7
- Methionine and cysteine metabolism: 8, 7
- Biotin metabolism: 7, 7
- Vitamin B6 metabolism: 6, 6
- Glutathione metabolism: 6, 3
- Aminosugar metabolism: 6, 6
- Fructose and mannose metabolism: 6, 5
- Thiamine metabolism: 6, 8
- Purine catabolism: 6, 2
- Pyruvate metabolism: 5, 10
- Respiration: 5, 4
- Glutamate metabolism: 5, 4
- Unassigned: 4, 2
- Propanoate metabolism: 3, 4
- Urea cycle: 3, 2
- Tetrahydrobiopterin metabolism: 3, 3
- Cholesterol metabolism: 3, 2
- Tyrosine metabolism: 3, 2
- ROS detoxification: 3, 5
- Nucleotide salvage pathway: 2, 2
- Pyrimidine catabolism: 2, 2
- Nucleotide sugar metabolism: 2, 0
- Galactose metabolism: 2, 2
- tRNA Charging: 2, 2
- Benzoate degradation: 1, 1
- Beta-alanine metabolism: 1, 1
- Aminobenzoate degradation: 1, 1
- Transport, extracellular: 1, 0
- Miscellaneous: 1, 2
- Histidine metabolism: 1, 1
- Oxidative phosphorylation: 1, 1
- Others: 1, 1
- Sulfur metabolism: 1, 1
- Reactions with no subsystem: 1, 0